bin5.fa_assembly.RAST.mdl (vicru93/Community-scale-metabolic-modelling-in-AD): Glyoxylate and dicarboxylate metabolism
Organism: an organism or community that the file does not name
7 reactions and 11 genes.
The model file names no subsystems; reactions are grouped by the subsystem or pathway that their identifiers have in BiGG, VMH, KEGG or MetaCyc, so a group may be only a fragment of its pathway.

reaction | equation | compartment | EC | gene rule | PMID
(R)-Glycerate:NAD+ oxidoreductase | NAD + Glycerate <=> NADH + H+ + Tartronate semialdehyde | cytosol | 1.1.1.60 | bin5.fa_assembly.RAST.CDS.56 and bin5.fa_assembly.RAST.CDS.56_mRNA | -
(R)-Glycerate:NADP+ oxidoreductase | NADP + Glycerate <=> NADPH + H+ + Tartronate semialdehyde | cytosol | 1.1.1.60 | bin5.fa_assembly.RAST.CDS.56 and bin5.fa_assembly.RAST.CDS.56_mRNA | -
(R,R)-tartrate hydro-lyase (oxaloacetate-forming) | Tartrate => H2O + Oxaloacetate | cytosol | 4.2.1.32 | bin5.fa_assembly.RAST.CDS.2374 and bin5.fa_assembly.RAST.CDS.2375 | -
Glycolate:oxygen 2-oxidoreductase | O2 + Glycolate => H2O2 + Glyoxalate | cytosol | 1.1.3.15 | bin5.fa_assembly.RAST.CDS.2528 and bin5.fa_assembly.RAST.CDS.1745 | -
aldehyde dehydrogenase (glyoxylate, NAD) | H2O + NAD + Glyoxalate <=> NADH + 2 H+ + Oxalate | cytosol | - | bin5.fa_assembly.RAST.CDS.2636_mRNA and bin5.fa_assembly.RAST.CDS.2636 | -
4-hydroxy-2-oxoglutarate glyoxylate-lyase (pyruvate-forming) | 4-Hydroxy-2-oxoglutarate <=> Pyruvate + Glyoxalate | cytosol | 4.1.3.42, 4.1.3.16 | bin5.fa_assembly.RAST.CDS.2270 | -
Formate:NAD+ oxidoreductase | NAD + Formate => NADH + CO2 | cytosol | 1.17.1.9, 1.2.1.2 | bin5.fa_assembly.RAST.CDS.1232_mRNA and bin5.fa_assembly.RAST.CDS.1232 | -